One subsystem of 2702.148 (emmamglass/bacterialvaginosis_interactions), a genome-scale metabolic model of Gardnerella vaginalis: 4 reactions and 3 genes.
The model file names no subsystems; reactions are grouped by the subsystem or pathway that their identifiers have in BiGG, VMH, KEGG or MetaCyc, so a group may be only a fragment of its pathway.
The model names genes by KEGG entries, such as gva:HMPREF0424_0288. These are probably homologs, not this organism's own genes.

1. ATP:riboflavin 5'-phosphotransferase, EC 2.7.1.26
   Riboflavin + ATP <-> FMN + ADP  (cytosol)
   Genes: gva:HMPREF0424_0288 or sbr:SY1_23010

2. ATP:FMN adenylyltransferase, EC 2.7.7.2
   ATP + FMN -> PPi + FAD  (cytosol)
   Genes: gva:HMPREF0424_0288 or sbr:SY1_23010

3. 5-amino-6-(5-phosphoribitylamino)uracil phosphatase, EC 3.1.3.-, 3.1.3.104
   5-Amino-6--5-phosphoribitylaminouracil + H2O -> 4--1-D-Ribitylamino-5-aminouracil + Phosphate  (cytosol)
   Genes: clt:CM240_0372

4. FAD nucleotidohydrolase, EC 3.6.1.18, 3.6.1.9
   FAD + H2O -> FMN + AMP + 2 H+  (cytosol)

Subsystem: Riboflavin metabolism